Transport Inner Membrane in an organism or community that the file does not name
Subsystem of iSbBS512_1146 (pascalaldo/bigg_models_data), a genome-scale metabolic model of an organism or community that the file does not name. It holds 5 reactions and 2 genes.

- L-Fucose [periplasm] + H+ [periplasm] ⇌ L-Fucose [cytosol] + H+ [cytosol]. L fucose transport via proton symport periplasm, encoded by fucP.
- L-tartrate [periplasm] ⇌ L-tartrate [cytosol]. Tartrate facilitated transport periplasm, no gene assigned.
- Aminoimidazole-riboside [periplasm] ⇌ Aminoimidazole-riboside [cytosol]. Aminoimidazole riboside facilitated transport periplasm, no gene assigned.
- L-Cystine [periplasm] + ATP [cytosol] + H2O [cytosol] → L-Cystine [cytosol] + ADP [cytosol] + Phosphate [cytosol] + H+ [cytosol]. L cystine uptake via ABC system periplasm (EC 3.6.3.21), no gene assigned.
- Oxaloacetate [periplasm] + 2 H+ [periplasm] → 2 H+ [cytosol] + Oxaloacetate [cytosol]. Oxaloacetate transport via proton symport 2 H  periplasm, encoded by SbBS512_E3934.

Genes: fucP, SbBS512_E3934